A KEGG organism pathway
Organism: Cupriavidus sp. EM10 (Prokaryotes > Bacteria > Betaproteobacteria > Cupriavidus)
Genes are placed on KEGG's reference pathway by orthology. The organism may not use every step.
Only part of this genome's gene assignments is listed here.

Reaction sequence 1 (genes listed for only part of it):
1) CO2 + D-Ribulose 1,5-bisphosphate => 3-Phospho-D-glycerate. Reaction R00024.
2) 3-Phospho-D-glycerate => 3-Phospho-D-glyceroyl phosphate. Reaction R01512.
3) 3-Phospho-D-glyceroyl phosphate => D-Glyceraldehyde 3-phosphate. D-Glyceraldehyde 3-phosphate + Orthophosphate + NAD+ <=> 3-Phospho-D-glyceroyl phosphate + NADH + H+ (R01061, EC 1.2.1.12). Catalysed by glyceraldehyde 3-phosphate dehydrogenase (phosphorylating): gap (KLP38_14290).
4) D-Glyceraldehyde 3-phosphate <=> Glycerone phosphate (R01015, EC 5.3.1.1). Catalysed by triosephosphate isomerase (TIM): tpiA (KLP38_04400).
5) D-Glyceraldehyde 3-phosphate + Glycerone phosphate => D-Fructose 1,6-bisphosphate. D-Fructose 1,6-bisphosphate <=> Glycerone phosphate + D-Glyceraldehyde 3-phosphate (R01068, EC 4.1.2.13). Catalysed by fructose-bisphosphate aldolase, class II: fba (KLP38_02540).
6) D-Fructose 1,6-bisphosphate => D-Fructose 6-phosphate. Reaction R00762.
7) D-Fructose 6-phosphate + D-Glyceraldehyde 3-phosphate <=> D-Erythrose 4-phosphate + D-Xylulose 5-phosphate (R01067, EC 2.2.1.1). Catalysed by transketolase: tkt (KLP38_14295).
8) D-Erythrose 4-phosphate + Glycerone phosphate => Sedoheptulose 1,7-bisphosphate. Sedoheptulose 1,7-bisphosphate <=> Glycerone phosphate + D-Erythrose 4-phosphate (R01829, EC 4.1.2.13). Catalysed by fructose-bisphosphate aldolase, class II: fba.
9) From the product of step 7: D-Erythrose 4-phosphate + D-Fructose 6-phosphate => Sedoheptulose 7-phosphate + D-Glyceraldehyde 3-phosphate. Sedoheptulose 7-phosphate + D-Glyceraldehyde 3-phosphate <=> D-Erythrose 4-phosphate + D-Fructose 6-phosphate (R08575, EC 2.2.1.2). Catalysed by transaldolase: tal (KLP38_10140).
10) From the product of step 8: Sedoheptulose 1,7-bisphosphate => Sedoheptulose 7-phosphate. Reaction R01845.
11) Sedoheptulose 7-phosphate + D-Glyceraldehyde 3-phosphate <=> D-Ribose 5-phosphate + D-Xylulose 5-phosphate (R01641, EC 2.2.1.1). Catalysed by transketolase: tkt.
12) D-Ribose 5-phosphate <=> D-Ribulose 5-phosphate (R01056, EC 5.3.1.6). Catalysed by ribose 5-phosphate isomerase A: rpiA (KLP38_10135).
13) From the product of step 11: D-Xylulose 5-phosphate => D-Ribulose 5-phosphate. D-Ribulose 5-phosphate <=> D-Xylulose 5-phosphate (R01529, EC 5.1.3.1). Catalysed by ribulose-phosphate 3-epimerase: rpe (KLP38_14995).
14) D-Ribulose 5-phosphate => D-Ribulose 1,5-bisphosphate. Reaction R01523.

This pathway is Carbon fixation in photosynthetic organisms - Cupriavidus sp. EM10.
KEGG pathway cupe00710
Class: Metabolism > Energy metabolism
